Pyrimidine metabolism in Eubacterium ventriosum
Subsystem of 39496.16 (emmamglass/ProbioticsAndWomensHealth), a genome-scale metabolic model of Eubacterium ventriosum. It holds 52 reactions and 43 genes.
The model file names no subsystems; reactions are grouped by the subsystem or pathway that their identifiers have in BiGG, VMH, KEGG or MetaCyc, so a group may be only a fragment of its pathway.
Gene identifiers with a prefix, such as cls:CXIVA_08570, appear to be sequence matches in KEGG and can belong to other species.

reaction | equation | compartment | EC | gene rule | PMID
rxn31917_c: Dcmp Aminohydrolase | dCMP + H2O + H+ <-> dUMP + NH3 | cytosol | 3.5.4.12 | cls:CXIVA_08570 | -
rxn32556_c: 5,10-Methylenetetrahydrofolate:dUMP C-methyltransferase | 5-10-Methylenetetrahydrofolate + dUMP -> dTMP + Dihydrofolate | cytosol | 2.1.1.45 | rgn:RGna_05860 | -
rxn29955_c: 5'-nucleotidase (dTMP) | H2O + dTMP -> Thymidine + Phosphate | cytosol | 3.1.3.35, 3.1.3.5 | ral:Rumal_2421 or ibu:IB211_02953c or gpa:GPA_27650 | -
rxn01513_c: ATP:dTMP phosphotransferase | ATP + H+ + dTMP <-> ADP + dTDP | cytosol | 2.7.4.12, 2.7.4.13, 2.7.4.9 | - | -
rxn01515_c: dTTP:cytidine 5'-phosphotransferase | TTP + Cytidine <-> CMP + H+ + dTDP | cytosol | 2.7.1.48 | cpy:Cphy_3519 | -
rxn01516_c: dTTP:uridine 5'-phosphotransferase | Uridine + TTP <-> H+ + UMP + dTDP | cytosol | 2.7.1.48 | cpy:Cphy_3519 | -
rxn32095_c: Ump Kinase | ATP + H+ + UMP <-> ADP + UDP | cytosol | 2.7.4.14, 2.7.4.22, 2.7.4.4 | bhu:bhn_I1839 or rho:RHOM_04915 or rho:RHOM_07605 or coo:CCU_26590 or rgn:RGna_17105 | -
rxn31059_c: Rxnqt-4150 | H2O + UMP -> Phosphate + Uridine | cytosol | 3.1.3.5 | ibu:IB211_02953c or gpa:GPA_27650 | -
rxn01366_c: Uridine:Phosphate Alpha-D-Ribosyltransferase | Uridine + Phosphate <-> Uracil + Ribose 1-phosphate | cytosol | 2.4.2.2, 2.4.2.3 | spoa:EQM13_03920 or ibu:IB211_01809c | -
rxn01799_c: deoxyuridine:orthophosphate 2-deoxy-D-ribosyltransferase | Deoxyuridine + Phosphate <-> Uracil + deoxyribose-1-phosphate | cytosol | 2.4.2.1, 2.4.2.23, 2.4.2.3 | spoa:EQM13_03920 or ibu:IB211_01809c or faa:HMPREF0389_01007 | -
rxn29942_c: UMP diphosphorylase | Uracil + PRPP -> PPi + H+ + UMP | cytosol | 2.4.2.9 | rim:ROI_34060 | -
rxn00715_c: ITP:uridine 5'-phosphotransferase | ITP + Uridine <-> IDP + H+ + UMP | cytosol | 2.7.1.48 | cpy:Cphy_3519 | -
rxn00707_c: ITP:cytidine 5'-phosphotransferase | ITP + Cytidine <-> CMP + H+ + IDP | cytosol | 2.7.1.48 | cpy:Cphy_3519 | -
rxn01679_c: dUTP:uridine 5'-phosphotransferase | Uridine + dUTP <-> H+ + UMP + dUDP | cytosol | 2.7.1.48 | cpy:Cphy_3519 | -
rxn01370_c: dGTP:uridine 5'-phosphotransferase | dGTP + Uridine <-> H+ + UMP + dGDP | cytosol | 2.7.1.48 | cpy:Cphy_3519 | -
rxn38833_c: GTP:uridine 5'-phosphotransferase | GTP + Uridine <-> GDP + H+ + UMP | cytosol | 2.7.1.48 | cpy:Cphy_3519 | -
rxn00712_c: UTP:uridine 5'-phosphotransferase | UTP + Uridine <-> UDP + H+ + UMP | cytosol | 2.7.1.48 | cpy:Cphy_3519 | -
rxn01674_c: dCTP:uridine 5'-phosphotransferase | Uridine + dCTP <-> H+ + UMP + dCDP | cytosol | 2.7.1.48 | cpy:Cphy_3519 | -
rxn38831_c: ATP:uridine 5'-phosphotransferase | ATP + Uridine <-> ADP + H+ + UMP | cytosol | 2.7.1.48 | cpy:Cphy_3519 | -
rxn01129_c: dATP:uridine 5'-phosphotransferase | dATP + Uridine <-> H+ + UMP + dADP | cytosol | 2.7.1.48 | cpy:Cphy_3519 | -
rxn01128_c: dATP:cytidine 5'-phosphotransferase | dATP + Cytidine <-> CMP + H+ + dADP | cytosol | 2.7.1.48 | cpy:Cphy_3519 | -
rxn30430_c: 2'-Deoxycytidine diphosphate:oxidized-thioredoxin 2'-oxidoreductase | CDP + trdrd <-> dCDP + H2O + trdox | cytosol | 1.17.4.1 | fpla:A4U99_14175 or ten:LPB136_10370 | -
rxn28376_c: Cytidylate Kinase | ATP + H+ + dCMP <-> ADP + dCDP | cytosol | 2.7.4.14, 2.7.4.25 | bhu:bhn_I1839 or rho:RHOM_04915 or rho:RHOM_07605 or coo:CCU_26590 | -
rxn01705_c: dCTP:cytidine 5'-phosphotransferase | dCTP + Cytidine <-> CMP + H+ + dCDP | cytosol | 2.7.1.48 | cpy:Cphy_3519 | -
rxn32758_c: Thioredoxin Reductase (Nadph) | trdox + NADPH + H+ <-> trdrd + NADP | cytosol | 1.6.4.5, 1.8.1.9 | cpau:EHF44_24830 or lua:D4A81_12090 or tsm:ASU32_13775 | -
rxn30431_c: 2'-Deoxyuridine 5'-diphosphate:oxidized-thioredoxin | UDP + trdrd <-> dUDP + H2O + trdox | cytosol | 1.17.4.1 | fpla:A4U99_14175 or ten:LPB136_10370 | -
rxn01706_c: dUTP:cytidine 5'-phosphotransferase | dUTP + Cytidine <-> CMP + H+ + dUDP | cytosol | 2.7.1.48 | cpy:Cphy_3519 | -
rxn01510_c: dGTP:cytidine 5'-phosphotransferase | dGTP + Cytidine <-> CMP + H+ + dGDP | cytosol | 2.7.1.48 | cpy:Cphy_3519 | -
rxn33463_c: Cytidine Deaminase | H2O + H+ + Cytidine <-> NH3 + Uridine | cytosol | 3.5.4.5 | cpro:CPRO_02780 | -
rxn29956_c: 5'-Nucleotidase (Dump) | H2O + dUMP -> Phosphate + Deoxyuridine | cytosol | 3.1.3.5 | ral:Rumal_2421 or ibu:IB211_02953c or gpa:GPA_27650 | -
rxn01800_c: Deoxycytidine aminohydrolase | H2O + H+ + Deoxycytidine <-> NH3 + Deoxyuridine | cytosol | 3.5.4.14, 3.5.4.5 | cpro:CPRO_02780 | -
rxn16149_c: 3-Hydroxypropionate:Nadp+ Oxidoreductase | Hydracrylic acid + NADP <-> 3-Oxopropanoate + NADPH + H+ | cytosol | 1.1.1.-, 1.1.1.298 | dav:DESACE_04070 | -
rxn38060_c: CARBPSYN-RXN | H2O + 2 ATP + L-Glutamine + H2CO3 -> 2 ADP + Phosphate + L-Glutamate + 2 H+ + Carbamoylphosphate | cytosol | 6.3.5.5 | rix:RO1_16520 or bhan:CGC63_04220 or pbut:DTO10_18605 or haxi:HAALTHF_04080n | -
rxn35448_c: ASPCARBTRANS-RXN | L-Aspartate + Carbamoylphosphate -> Phosphate + H+ + N-Carbamoyl-L-aspartate | cytosol | 2.1.3.2 | csci:HDCHBGLK_02870 or cso:CLS_28370 | -
rxn35449_c: Dihydroorotase | N-Carbamoyl-L-aspartate + H+ <-> H2O + S-Dihydroorotate | cytosol | 3.5.2.3 | bhan:CGC63_12160 | -
rxn01361_c: (S)-Dihydroorotate:Nad+ Oxidoreductase | S-Dihydroorotate + NAD <-> NADH + H+ + Orotate | cytosol | 1.3.1.14, 1.3.3.2 | tsu:Tresu_2513 or cct:CC1_28970 or ppe:PEPE_0317 | -
rxn38243_c: OPRT | Orotidylic acid + PPi + H+ <-> Orotate + PRPP | cytosol | 2.4.2.10 | ere:EUBREC_2283 or blau:DQQ01_11550 | -
rxn00714_c: P1,P4-Bis(5'-Uridyl)-Tetraphosphate Uridylohydrolase | UppppU + H2O -> UTP + H+ + UMP | cytosol | 3.6.1.17 | mho:MHO_0930 or hhw:NCTC503_00145 | -
rxn33242_c: CTP synthase | H2O + ATP + L-Glutamine + UTP -> ADP + Phosphate + L-Glutamate + CTP + 2 H+ | cytosol | 6.3.4.2 | rto:RTO_24860 | -
rxn32058_c: Utp:Ammonia Ligase (Adp-Forming) | ATP + NH3 + UTP -> ADP + Phosphate + CTP + 2 H+ | cytosol | 6.3.4.2 | rto:RTO_24860 | -
rxn00368_c: UTP:cytidine 5'-phosphotransferase | UTP + Cytidine <-> UDP + CMP + H+ | cytosol | 2.7.1.48 | cpy:Cphy_3519 | -
rxn29952_c: 5'-Nucleotidase (Dcmp) | H2O + dCMP -> Deoxycytidine + Phosphate | cytosol | 3.1.3.-, 3.1.3.5 | ral:Rumal_2421 or ibu:IB211_02953c or gpa:GPA_27650 | -
rxn38244_c: ODCase | H+ + Orotidylic acid -> CO2 + UMP | cytosol | 4.1.1.23 | rob:CK5_10070 | -
rxn27766_c: Cytidylate Kinase | ATP + CMP + H+ <-> ADP + CDP | cytosol | 2.7.4.14, 2.7.4.25 | bhu:bhn_I1839 or rho:RHOM_04915 or rho:RHOM_07605 or coo:CCU_26590 | -
rxn32982_c: Cytidine-5'-Monophosphate Phosphohydrolase | H2O + CMP -> Cytidine + Phosphate | cytosol | 3.1.3.5, 3.1.3.91 | ibu:IB211_02953c or gpa:GPA_27650 | -
rxn00365_c: ATP:cytidine 5'-phosphotransferase | ATP + Cytidine <-> ADP + CMP + H+ | cytosol | 2.7.1.-, 2.7.1.213, 2.7.1.48 | cpy:Cphy_3519 | -
rxn00369_c: GTP:cytidine 5'-phosphotransferase | GTP + Cytidine <-> GDP + CMP + H+ | cytosol | 2.7.1.-, 2.7.1.48 | cpy:Cphy_3519 | -
rxn01025_c: 5-Methylcytosine aminohydrolase | 5-Methylcytosine + H2O + H+ <-> Thymine + NH3 | cytosol | 3.5.4.1 | nma:NMA1129 or loki:Lokiarch_40350 | -
rxn00717_c: Cytosine aminohydrolase | Cytosine + H2O + H+ -> NH3 + Uracil | cytosol | 3.5.4.1 | nma:NMA1129 or loki:Lokiarch_40350 | -
rxn32257_c: Dutp Pyrophosphatase | dUTP + H2O -> PPi + 2 H+ + dUMP | cytosol | 3.6.1.19, 3.6.1.23 | anr:Ana3638_03140 or coo:CCU_08950 | -
rxn33392_c: Beta-ureidopropionase | 3-Ureidopropanoate + H2O + 2 H+ -> CO2 + NH3 + beta-Alanine | cytosol | 3.5.1.6 | eha:Ethha_2331 | -
rxn15490_c: 3-Ureidoisobutyrate amidohydrolase | 3-Ureidoisobutyrate + H2O + 2 H+ -> L-3-Amino-isobutyrate + CO2 + NH3 | cytosol | 3.5.1.6 | eha:Ethha_2331 | -

Genes: spoa:EQM13_03920, ibu:IB211_01809c, faa:HMPREF0389_01007, cls:CXIVA_08570, dav:DESACE_04070, cpau:EHF44_24830, lua:D4A81_12090, tsm:ASU32_13775, rix:RO1_16520, bhan:CGC63_04220, pbut:DTO10_18605, haxi:HAALTHF_04080n, ere:EUBREC_2283, blau:DQQ01_11550, tsu:Tresu_2513, cct:CC1_28970, ppe:PEPE_0317, fpla:A4U99_14175, ten:LPB136_10370, mho:MHO_0930, hhw:NCTC503_00145, rgn:RGna_05860, ral:Rumal_2421, ibu:IB211_02953c, gpa:GPA_27650, rob:CK5_10070, rto:RTO_24860, bhu:bhn_I1839, rho:RHOM_04915, rho:RHOM_07605, coo:CCU_26590, rgn:RGna_17105, bhan:CGC63_12160, csci:HDCHBGLK_02870, cso:CLS_28370, nma:NMA1129, loki:Lokiarch_40350, cpro:CPRO_02780, anr:Ana3638_03140, coo:CCU_08950, cpy:Cphy_3519, rim:ROI_34060, eha:Ethha_2331